Transport in an organism or community that the file does not name
Subsystem of m1 (kulaj/SBML.jl), a genome-scale metabolic model of an organism or community that the file does not name. It holds 189 reactions.
The model file names no subsystems; reactions are grouped by the subsystem or pathway that their identifiers have in BiGG, VMH, KEGG or MetaCyc, so a group may be only a fragment of its pathway.

1. re adc 7a 1ag endocytosis cytoplasm
   adc 7a 0b 1ag [tumor] -> ag surface t [tumor] + 7 payload_c [cytoplasm]

2. re ag recycle
   ag_e [endosome] <-> ag surface t [tumor]

3. re payload uptake to cytoplasm
   payload_t [tumor] <-> payload_c [cytoplasm]

4. re payload c released by death
   payload_c [cytoplasm] -> payload_t [tumor]

5. re payload t permeation
   payload_p1 [plasma_central] <-> payload_t [tumor]

6. re payload t diffusion
   payload_p1 [plasma_central] <-> payload_t [tumor]

7. re payload uptake to endosome
   payload_t [tumor] -> payload_e [endosome]

8. re payload e released by death
   payload_e [endosome] -> payload_t [tumor]

9. re payload transfer e to c
   payload_e [endosome] -> payload_c [cytoplasm]

10. re adc 6a 1ag endocytosis cytoplasm
   adc 6a 0b 1ag [tumor] -> ag surface t [tumor] + 6 payload_c [cytoplasm]

11. re adc 5a 1ag endocytosis cytoplasm
   adc 5a 0b 1ag [tumor] -> 5 payload_c [cytoplasm] + ag surface t [tumor]

12. re adc 4a 1ag endocytosis cytoplasm
   adc 4a 0b 1ag [tumor] -> 4 payload_c [cytoplasm] + ag surface t [tumor]

13. re adc 3a 1ag endocytosis cytoplasm
   adc 3a 0b 1ag [tumor] -> ag surface t [tumor] + 3 payload_c [cytoplasm]

14. re adc 2a 1ag endocytosis cytoplasm
   adc 2a 0b 1ag [tumor] -> ag surface t [tumor] + 2 payload_c [cytoplasm]

15. re adc 1a 1ag endocytosis cytoplasm
   adc 1a 0b 1ag [tumor] -> ag surface t [tumor] + payload_c [cytoplasm]

16. re adc 7a 2ag endocytosis cytoplasm
   adc 7a 0b 2ag [tumor] -> 2 ag surface t [tumor] + 7 payload_c [cytoplasm]

17. re adc 6a 2ag endocytosis cytoplasm
   adc 6a 0b 2ag [tumor] -> 2 ag surface t [tumor] + 6 payload_c [cytoplasm]

18. re adc 5a 2ag endocytosis cytoplasm
   adc 5a 0b 2ag [tumor] -> 2 ag surface t [tumor] + 5 payload_c [cytoplasm]

19. re adc 4a 2ag endocytosis cytoplasm
   adc 4a 0b 2ag [tumor] -> 2 ag surface t [tumor] + 4 payload_c [cytoplasm]

20. re adc 3a 2ag endocytosis cytoplasm
   adc 3a 0b 2ag [tumor] -> 2 ag surface t [tumor] + 3 payload_c [cytoplasm]

21. re adc 2a 2ag endocytosis cytoplasm
   adc 2a 0b 2ag [tumor] -> 2 ag surface t [tumor] + 2 payload_c [cytoplasm]

22. re adc 1a 2ag endocytosis cytoplasm
   adc 1a 0b 2ag [tumor] -> 2 ag surface t [tumor] + payload_c [cytoplasm]

23. re adc 7a 0b t permeation
   adc 7a 0b p1 [plasma_central] <-> adc 7a 0b t [tumor]

24. re dc 7a 0b t diffusion
   adc 7a 0b p1 [plasma_central] <-> adc 7a 0b t [tumor]

25. re adc 6a 0b t permeation
   adc 6a 0b p1 [plasma_central] <-> adc 6a 0b t [tumor]

26. re adc 6a 0b t diffusion
   adc 6a 0b p1 [plasma_central] <-> adc 6a 0b t [tumor]

27. re adc 5a 0b t permeation
   adc 5a 0b p1 [plasma_central] <-> adc 5a 0b t [tumor]

28. re adc 5a 0b t diffusion
   adc 5a 0b p1 [plasma_central] <-> adc 5a 0b t [tumor]

29. re adc 4a 0b t permeation
   adc 4a 0b p1 [plasma_central] <-> adc 4a 0b t [tumor]

30. re adc 4a 0b t diffusion
   adc 4a 0b p1 [plasma_central] <-> adc 4a 0b t [tumor]

31. re adc 3a 0b t permeation
   adc 3a 0b p1 [plasma_central] <-> adc 3a 0b t [tumor]

32. re adc 3a 0b t diffusion
   adc 3a 0b p1 [plasma_central] <-> adc 3a 0b t [tumor]

33. re adc 2a 0b t permeation
   adc 2a 0b p1 [plasma_central] <-> adc 2a 0b t [tumor]

34. re adc 2a 0b t diffusion
   adc 2a 0b p1 [plasma_central] <-> adc 2a 0b t [tumor]

35. re adc 1a 0b t permeation
   adc 1a 0b p1 [plasma_central] <-> adc 1a 0b t [tumor]

36. re adc 1a 0b t diffusion
   adc 1a 0b p1 [plasma_central] <-> adc 1a 0b t [tumor]

37. re adc 0a 0b t permeation
   adc 0a 0b p1 [plasma_central] <-> adc 0a 0b t [tumor]

38. re adc 0a 0b t diffusion
   adc 0a 0b p1 [plasma_central] <-> adc 0a 0b t [tumor]

39. re shed t permeation
   shed_p1 [plasma_central] <-> shed_t [tumor]

40. re shed t diffusion
   shed_p1 [plasma_central] <-> shed_t [tumor]

41. re adc 7a 1b t permeation
   adc 7a 1b p1 [plasma_central] <-> adc 7a 1b t [tumor]

42. re adc 7a 1b t diffusion
   adc 7a 1b p1 [plasma_central] <-> adc 7a 1b t [tumor]

43. re adc 6a 1b t permeation
   adc 6a 1b p1 [plasma_central] <-> adc 6a 1b t [tumor]

44. re adc 6a 1b t diffusion
   adc 6a 1b p1 [plasma_central] <-> adc 6a 1b t [tumor]

45. re adc 5a 1b t permeation
   adc 5a 1b p1 [plasma_central] <-> adc 5a 1b t [tumor]

46. re adc 5a 1b t diffusion
   adc 5a 1b p1 [plasma_central] <-> adc 5a 1b t [tumor]

47. re adc 4a 1b t permeation
   adc 4a 1b p1 [plasma_central] <-> adc 4a 1b t [tumor]

48. re adc 4a 1b t diffusion
   adc 4a 1b p1 [plasma_central] <-> adc 4a 1b t [tumor]

49. re adc 3a 1b t permeation
   adc 3a 1b p1 [plasma_central] <-> adc 3a 1b t [tumor]

50. re adc 3a 1b t diffusion
   adc 3a 1b p1 [plasma_central] <-> adc 3a 1b t [tumor]

51. re adc 2a 1b t permeation
   adc 2a 1b p1 [plasma_central] <-> adc 2a 1b t [tumor]

52. re adc 2a 1b t diffusion
   adc 2a 1b p1 [plasma_central] <-> adc 2a 1b t [tumor]

53. re adc 1a 1b t permeation
   adc 1a 1b p1 [plasma_central] <-> adc 1a 1b t [tumor]

54. re adc 1a 1b t diffusion
   adc 1a 1b p1 [plasma_central] <-> adc 1a 1b t [tumor]

55. re adc 0a 1b t permeation
   adc 0a 1b p1 [plasma_central] <-> adc 0a 1b t [tumor]

56. re adc 0a 1b t diffusion
   adc 0a 1b p1 [plasma_central] <-> adc 0a 1b t [tumor]

57. re adc 7a 2b t permeation
   adc 7a 2b p1 [plasma_central] <-> adc 7a 2b t [tumor]

58. re adc 7a 2b t diffusion
   adc 7a 2b p1 [plasma_central] <-> adc 7a 2b t [tumor]

59. re adc 6a 2b t permeation
   adc 6a 2b p1 [plasma_central] <-> adc 6a 2b t [tumor]

60. re adc 6a 2b t diffusion
   adc 6a 2b p1 [plasma_central] <-> adc 6a 2b t [tumor]

61. re adc 5a 2b t permeation
   adc 5a 2b p1 [plasma_central] <-> adc 5a 2b t [tumor]

62. re adc 5a 2b t diffusion
   adc 5a 2b p1 [plasma_central] <-> adc 5a 2b t [tumor]

63. re adc 4a 2b t permeation
   adc 4a 2b p1 [plasma_central] <-> adc 4a 2b t [tumor]

64. re adc 4a 2b t diffusion
   adc 4a 2b p1 [plasma_central] <-> adc 4a 2b t [tumor]

65. re adc 3a 2b t permeation
   adc 3a 2b p1 [plasma_central] <-> adc 3a 2b t [tumor]

66. re adc 3a 2b t diffusion
   adc 3a 2b p1 [plasma_central] <-> adc 3a 2b t [tumor]

67. re adc 2a 2b t permeation
   adc 2a 2b p1 [plasma_central] <-> adc 2a 2b t [tumor]

68. re adc 2a 2b t diffusion
   adc 2a 2b p1 [plasma_central] <-> adc 2a 2b t [tumor]

69. re adc 1a 2b t permeation
   adc 1a 2b p1 [plasma_central] <-> adc 1a 2b t [tumor]

70. re adc 1a 2b t diffusion
   adc 1a 2b p1 [plasma_central] <-> adc 1a 2b t [tumor]

71. re adc 0a 2b t permeation
   adc 0a 2b p1 [plasma_central] <-> adc 0a 2b t [tumor]

72. re adc 0a 2b t diffusion
   adc 0a 2b p1 [plasma_central] <-> adc 0a 2b t [tumor]

73. re adc 7a 1b 1ag endocytosis cytoplasm
   adc 7a 1b 1ag [tumor] -> ag surface t [tumor] + 7 payload_c [cytoplasm]

74. re adc 6a 1b 1ag endocytosis cytoplasm
   adc 6a 1b 1ag [tumor] -> ag surface t [tumor] + 6 payload_c [cytoplasm]

75. re adc 5a 1b 1ag endocytosis cytoplasm
   adc 5a 1b 1ag [tumor] -> ag surface t [tumor] + 5 payload_c [cytoplasm]

76. re adc 4a 1b 1ag endocytosis cytoplasm
   adc 4a 1b 1ag [tumor] -> ag surface t [tumor] + 4 payload_c [cytoplasm]

77. re adc 3a 1b 1ag endocytosis cytoplasm
   adc 3a 1b 1ag [tumor] -> ag surface t [tumor] + 3 payload_c [cytoplasm]

78. re adc 2a 1b 1ag endocytosis cytoplasm
   adc 2a 1b 1ag [tumor] -> ag surface t [tumor] + 2 payload_c [cytoplasm]

79. re adc 1a 1b 1ag endocytosis cytoplasm
   adc 1a 1b 1ag [tumor] -> ag surface t [tumor] + payload_c [cytoplasm]

80. re adc 7a 0b clearance distribution p2
   adc 7a 0b p1 [plasma_central] <-> adc 7a 0b p2 [plasma_peripheral]

81. re adc 6a 0b clearance distribution p2
   adc 6a 0b p1 [plasma_central] <-> adc 6a 0b p2 [plasma_peripheral]

82. re adc 5a 0b clearance distribution p2
   adc 5a 0b p1 [plasma_central] <-> adc 5a 0b p2 [plasma_peripheral]

83. re adc 4a 0b clearance distribution p2
   adc 4a 0b p1 [plasma_central] <-> adc 4a 0b p2 [plasma_peripheral]

84. re adc 3a 0b clearance distribution p2
   adc 3a 0b p1 [plasma_central] <-> adc 3a 0b p2 [plasma_peripheral]

85. re adc 2a 0b clearance distribution p2
   adc 2a 0b p1 [plasma_central] <-> adc 2a 0b p2 [plasma_peripheral]

86. re adc 1a 0b clearance distribution p2
   adc 1a 0b p1 [plasma_central] <-> adc 1a 0b p2 [plasma_peripheral]

87. re adc 0a 0b clearance distribution p2
   adc 0a 0b p1 [plasma_central] <-> adc 0a 0b p2 [plasma_peripheral]

88. re adc 7a 1b clearance distribution p2
   adc 7a 1b p1 [plasma_central] <-> adc 7a 1b p2 [plasma_peripheral]

89. re adc 6a 1b clearance distribution p2
   adc 6a 1b p1 [plasma_central] <-> adc 6a 1b p2 [plasma_peripheral]

90. re adc 5a 1b clearance distribution p2
   adc 5a 1b p1 [plasma_central] <-> adc 5a 1b p2 [plasma_peripheral]

91. re adc 4a 1b clearance distribution p2
   adc 4a 1b p1 [plasma_central] <-> adc 4a 1b p2 [plasma_peripheral]

92. re adc 3a 1b clearance distribution p2
   adc 3a 1b p1 [plasma_central] <-> adc 3a 1b p2 [plasma_peripheral]

93. re adc 2a 1b clearance distribution p2
   adc 2a 1b p1 [plasma_central] <-> adc 2a 1b p2 [plasma_peripheral]

94. re adc 1a 1b clearance distribution p2
   adc 1a 1b p1 [plasma_central] <-> adc 1a 1b p2 [plasma_peripheral]

95. re adc 0a 1b clearance distribution p2
   adc 0a 1b p1 [plasma_central] <-> adc 0a 1b p2 [plasma_peripheral]

96. re adc 7a 2b clearance distribution p2
   adc 7a 2b p1 [plasma_central] <-> adc 7a 2b p2 [plasma_peripheral]

97. re adc 6a 2b clearance distribution p2
   adc 6a 2b p1 [plasma_central] <-> adc 6a 2b p2 [plasma_peripheral]

98. re adc 5a 2b clearance distribution p2
   adc 5a 2b p1 [plasma_central] <-> adc 5a 2b p2 [plasma_peripheral]

99. re adc 4a 2b clearance distribution p2
   adc 4a 2b p1 [plasma_central] <-> adc 4a 2b p2 [plasma_peripheral]

100. re adc 3a 2b clearance distribution p2
   adc 3a 2b p1 [plasma_central] <-> adc 3a 2b p2 [plasma_peripheral]

101. re adc 2a 2b clearance distribution p2
   adc 2a 2b p1 [plasma_central] <-> adc 2a 2b p2 [plasma_peripheral]

102. re adc 1a 2b clearance distribution p2
   adc 1a 2b p1 [plasma_central] <-> adc 1a 2b p2 [plasma_peripheral]

103. re adc 0a 2b clearance distribution p2
   adc 0a 2b p1 [plasma_central] <-> adc 0a 2b p2 [plasma_peripheral]

104. re payload clearance distribution p2
   payload_p1 [plasma_central] <-> payload_p2 [plasma_peripheral]

105. re adc 8a 0b clearance distribution p2
   adc 8a 0b p1 [plasma_central] <-> adc 8a 0b p2 [plasma_peripheral]

106. re adc 8a 1b clearance distribution p2
   adc 8a 1b p1 [plasma_central] <-> adc 8a 1b p2 [plasma_peripheral]

107. re adc 8a 2b clearance distribution p2
   adc 8a 2b p1 [plasma_central] <-> adc 8a 2b p2 [plasma_peripheral]

108. re adc 8a 2b t permeation
   adc 8a 2b p1 [plasma_central] <-> adc 8a 2b t [tumor]

109. re adc 8a 2b t diffusion
   adc 8a 2b p1 [plasma_central] <-> adc 8a 2b t [tumor]

110. re adc 8a 1b t permeation
   adc 8a 1b p1 [plasma_central] <-> adc 8a 1b t [tumor]

111. re adc 8a 1b t diffusion
   adc 8a 1b p1 [plasma_central] <-> adc 8a 1b t [tumor]

112. re adc 8a 0b t permeation
   adc 8a 0b p1 [plasma_central] <-> adc 8a 0b t [tumor]

113. re adc 8a 0b t diffusion
   adc 8a 0b p1 [plasma_central] <-> adc 8a 0b t [tumor]

114. re adc 8a 1ag endocytosis cytoplasm
   adc 8a 0b 1ag [tumor] -> ag surface t [tumor] + 8 payload_c [cytoplasm]

115. re adc 8a 2ag endocytosis cytoplasm
   adc 8a 0b 2ag [tumor] -> 2 ag surface t [tumor] + 8 payload_c [cytoplasm]

116. re adc 8a 1b 1ag endocytosis cytoplasm
   adc 8a 1b 1ag [tumor] -> ag surface t [tumor] + 8 payload_c [cytoplasm]

117. re adc 8a 1ag endocytosis endosome
   adc 8a 0b 1ag [tumor] <-> adc 8a 0b 1ag e [endosome]

118. re 8a 0b 1ag e shed by death tumor
   adc 8a 0b 1ag e [endosome] -> adc 8a 1b t [tumor]

119. re 8a 0b 1ag e released by death tumor
   adc 8a 0b 1ag e [endosome] -> adc 8a 0b t [tumor]

120. re adc 7a 1ag endocytosis endosome
   adc 7a 0b 1ag [tumor] <-> adc 7a 0b 1ag e [endosome]

121. re 7a 0b 1ag e shed by death tumor
   adc 7a 0b 1ag e [endosome] -> adc 7a 1b t [tumor]

122. re 7a 0b 1ag e released by death tumor
   adc 7a 0b 1ag e [endosome] -> adc 7a 0b t [tumor]

123. re adc 6a 1ag endocytosis endosome
   adc 6a 0b 1ag [tumor] <-> adc 6a 0b 1ag e [endosome]

124. re 6a 0b 1ag e shed by death tumor
   adc 6a 0b 1ag e [endosome] -> adc 6a 1b t [tumor]

125. re 6a 0b 1ag e released by death tumor
   adc 6a 0b 1ag e [endosome] -> adc 6a 0b t [tumor]

126. re adc 5a 1ag endocytosis endosome
   adc 5a 0b 1ag [tumor] <-> adc 5a 0b 1ag e [endosome]

127. re 5a 0b 1ag e shed by death tumor
   adc 5a 0b 1ag e [endosome] -> adc 5a 1b t [tumor]

128. re 5a 0b 1ag e released by death tumor
   adc 5a 0b 1ag e [endosome] -> adc 5a 0b t [tumor]

129. re adc 4a 1ag endocytosis endosome
   adc 4a 0b 1ag [tumor] <-> adc 4a 0b 1ag e [endosome]

130. re 4a 0b 1ag e shed by death tumor
   adc 4a 0b 1ag e [endosome] -> adc 4a 1b t [tumor]

131. re 4a 0b 1ag e released by death tumor
   adc 4a 0b 1ag e [endosome] -> adc 4a 0b t [tumor]

132. re adc 3a 1ag endocytosis endosome
   adc 3a 0b 1ag [tumor] <-> adc 3a 0b 1ag e [endosome]

133. re 3a 0b 1ag e shed by death tumor
   adc 3a 0b 1ag e [endosome] -> adc 3a 1b t [tumor]

134. re 3a 0b 1ag e released by death tumor
   adc 3a 0b 1ag e [endosome] -> adc 3a 0b t [tumor]

135. re adc 2a 1ag endocytosis endosome
   adc 2a 0b 1ag [tumor] <-> adc 2a 0b 1ag e [endosome]

136. re 2a 0b 1ag e shed by death tumor
   adc 2a 0b 1ag e [endosome] -> adc 2a 1b t [tumor]

137. re 2a 0b 1ag e released by death tumor
   adc 2a 0b 1ag e [endosome] -> adc 2a 0b t [tumor]

138. re adc 1a 1ag endocytosis endosome
   adc 1a 0b 1ag [tumor] <-> adc 1a 0b 1ag e [endosome]

139. re 1a 0b 1ag e shed by death tumor
   adc 1a 0b 1ag e [endosome] -> adc 1a 1b t [tumor]

140. re 1a 0b 1ag e released by death tumor
   adc 1a 0b 1ag e [endosome] -> adc 1a 0b t [tumor]

141. re adc 0a 1ag endocytosis endosome
   adc 0a 0b 1ag [tumor] <-> adc 0a 0b 1ag e [endosome]

142. re 0a 0b 1ag e shed by death tumor
   adc 0a 0b 1ag e [endosome] -> adc 0a 1b t [tumor]

143. re 0a 0b 1ag e released by death tumor
   adc 0a 0b 1ag e [endosome] -> adc 0a 0b t [tumor]

144. re adc 8a 2ag endocytosis endosome
   adc 8a 0b 2ag [tumor] <-> adc 8a 0b 2ag e [endosome]

145. re 8a 0b 2ag e shed by death tumor
   adc 8a 0b 2ag e [endosome] -> adc 8a 2b t [tumor]

146. re 8a 0b 2ag e released by death tumor
   adc 8a 0b 2ag e [endosome] -> adc 8a 0b t [tumor]

147. re adc 7a 2ag endocytosis endosome
   adc 7a 0b 2ag [tumor] <-> adc 7a 0b 2ag e [endosome]

148. re 7a 0b 2ag e shed by death tumor
   adc 7a 0b 2ag e [endosome] -> adc 7a 2b t [tumor]

149. re 7a 0b 2ag e released by death tumor
   adc 7a 0b 2ag e [endosome] -> adc 7a 0b t [tumor]

150. re adc 6a 2ag endocytosis endosome
   adc 6a 0b 2ag [tumor] <-> adc 6a 0b 2ag e [endosome]

151. re 6a 0b 2ag e shed by death tumor
   adc 6a 0b 2ag e [endosome] -> adc 6a 2b t [tumor]

152. re 6a 0b 2ag e released by death tumor
   adc 6a 0b 2ag e [endosome] -> adc 6a 0b t [tumor]

153. re adc 5a 2ag endocytosis endosome
   adc 5a 0b 2ag [tumor] <-> adc 5a 0b 2ag e [endosome]

154. re 5a 0b 2ag e shed by death tumor
   adc 5a 0b 2ag e [endosome] -> adc 5a 2b t [tumor]

155. re 5a 0b 2ag e released by death tumor
   adc 5a 0b 2ag e [endosome] -> adc 5a 0b t [tumor]

156. re adc 4a 2ag endocytosis endosome
   adc 4a 0b 2ag [tumor] <-> adc 4a 0b 2ag e [endosome]

157. re 4a 0b 2ag e shed by death tumor
   adc 4a 0b 2ag e [endosome] -> adc 4a 2b t [tumor]

158. re 4a 0b 2ag e released by death tumor
   adc 4a 0b 2ag e [endosome] -> adc 4a 0b t [tumor]

159. re adc 3a 2ag endocytosis endosome
   adc 3a 0b 2ag [tumor] <-> adc 3a 0b 2ag e [endosome]

160. re 3a 0b 2ag e shed by death tumor
   adc 3a 0b 2ag e [endosome] -> adc 3a 2b t [tumor]

161. re 3a 0b 2ag e released by death tumor
   adc 3a 0b 2ag e [endosome] -> adc 3a 0b t [tumor]

162. re adc 2a 2ag endocytosis endosome
   adc 2a 0b 2ag [tumor] -> adc 2a 0b 2ag e [endosome]

163. re 2a 0b 2ag e shed by death tumor
   adc 2a 0b 2ag e [endosome] -> adc 2a 2b t [tumor]

164. re 2a 0b 2ag e released by death tumor
   adc 2a 0b 2ag e [endosome] -> adc 2a 0b t [tumor]

165. re adc 1a 2ag endocytosis endosome
   adc 1a 0b 2ag [tumor] <-> adc 1a 0b 2ag e [endosome]

166. re 1a 0b 2ag e shed by death tumor
   adc 1a 0b 2ag e [endosome] -> adc 1a 2b t [tumor]

167. re 1a 0b 2ag e released by death tumor
   adc 1a 0b 2ag e [endosome] -> adc 1a 0b t [tumor]

168. re adc 0a 2ag endocytosis endosome
   adc 0a 0b 2ag [tumor] <-> adc 0a 0b 2ag e [endosome]

169. re 0a 0b 2ag e shed by death tumor
   adc 0a 0b 2ag e [endosome] -> adc 0a 2b t [tumor]

170. re 0a 0b 2ag e released by death tumor
   adc 0a 0b 2ag e [endosome] -> adc 0a 0b t [tumor]

171. re adc 8a 1b 1ag endocytosis endosome
   adc 8a 1b 1ag [tumor] -> adc 8a 1b 1ag e [endosome]

172. re 8a 1b 1ag e shed by death tumor
   adc 8a 1b 1ag e [endosome] -> adc 8a 2b t [tumor]

173. re adc 7a 1b 1ag endocytosis endosome
   adc 7a 1b 1ag [tumor] -> adc 7a 1b 1ag e [endosome]

174. re 7a 1b 1ag e shed by death tumor
   adc 7a 1b 1ag e [endosome] -> adc 7a 2b t [tumor]

175. re adc 6a 1b 1ag endocytosis endosome
   adc 6a 1b 1ag [tumor] -> adc 6a 1b 1ag e [endosome]

176. re 6a 1b 1ag e shed by death tumor
   adc 6a 1b 1ag e [endosome] -> adc 6a 2b t [tumor]

177. re adc 5a 1b 1ag endocytosis endosome
   adc 5a 1b 1ag [tumor] -> adc 5a 1b 1ag e [endosome]

178. re 5a 1b 1ag e shed by death tumor
   adc 5a 1b 1ag e [endosome] -> adc 5a 2b t [tumor]

179. re adc 4a 1b 1ag endocytosis endosome
   adc 4a 1b 1ag [tumor] -> adc 4a 1b 1ag e [endosome]

180. re 4a 1b 1ag e shed by death tumor
   adc 4a 1b 1ag e [endosome] -> adc 4a 2b t [tumor]

181. re adc 3a 1b 1ag endocytosis endosome
   adc 3a 1b 1ag [tumor] -> adc 3a 1b 1ag e [endosome]

182. re 3a 1b 1ag e shed by death tumor
   adc 3a 1b 1ag e [endosome] -> adc 3a 2b t [tumor]

183. re adc 2a 1b 1ag endocytosis endosome
   adc 2a 1b 1ag [tumor] -> adc 2a 1b 1ag e [endosome]

184. re 2a 1b 1ag e shed by death tumor
   adc 2a 1b 1ag e [endosome] -> adc 2a 2b t [tumor]

185. re adc 1a 1b 1ag endocytosis endosome
   adc 1a 1b 1ag [tumor] -> adc 1a 1b 1ag e [endosome]

186. re 1a 1b 1ag e shed by death tumor
   adc 1a 1b 1ag e [endosome] -> adc 1a 2b t [tumor]

187. re adc 0a 1b 1ag endocytosis endosome
   adc 0a 1b 1ag [tumor] -> adc 0a 1b 1ag e [endosome]

188. re 0a 1b 1ag e shed by death tumor
   adc 0a 1b 1ag e [endosome] -> adc 0a 2b t [tumor]

189. re ag e shed by death tumor
   ag_e [endosome] -> shed_t [tumor]